Phenylpropanoid biosynthesis in Helicobacter pylori GAM260ASi
Subsystem of AGORA2 Helicobacter pylori GAM260ASi, a genome-scale metabolic model of Helicobacter pylori GAM260ASi, version 2.01. It holds 4 reactions and 2 genes.
Reactions are grouped by the subsystem they have in other AGORA2 strains.

1. Coniferyl aldehyde:NADP oxidoreductase
   Coniferaldehyde + Water + Nicotinamide adenine dinucleotide phosphate <-> Ferulate + 2 proton + Nicotinamide adenine dinucleotide phosphate - reduced  (cytoplasm)
   Genes: HMPREF1416_RS06420 or WP_001952345.1

2. Coniferyl aldehyde:NAD oxidoreductase
   Coniferaldehyde + Water + Nicotinamide adenine dinucleotide <-> Ferulate + 2 proton + Nicotinamide adenine dinucleotide - reduced  (cytoplasm)
   Genes: HMPREF1416_RS06420 or WP_001952345.1

3. sinapoyl aldehyde:NADP oxidoreductase
   Water + Nicotinamide adenine dinucleotide phosphate + Sinapaldehyde <-> 2 proton + Nicotinamide adenine dinucleotide phosphate - reduced + Sinapate  (cytoplasm)
   Genes: WP_001952345.1 or HMPREF1416_RS06420

4. sinapoyl aldehyde:NAD oxidoreductase
   Water + Nicotinamide adenine dinucleotide + Sinapaldehyde <-> 2 proton + Nicotinamide adenine dinucleotide - reduced + Sinapate  (cytoplasm)
   Genes: HMPREF1416_RS06420 or WP_001952345.1